One subsystem of filtered-Reactions.tbl (DriesClose/Validation-PaRMMoSaHN), a genome-scale metabolic model of an organism or community that the file does not name: 12 reactions and 5 genes.

1. Adenosine:phosphate alpha-D-ribosyltransferase, EC 2.4.2.1
   Phosphate + Adenosine ⇌ Adenine + Ribose 1-phosphate  (cytosol)
   Genes: EGBHEG_10585 or EGBHEG_10700 or EGBHEG_16100
   KEGG R01561; MetaNetX MNXR103343

2. Deoxyadenosine:orthophosphate ribosyltransferase, EC 2.4.2.1
   Phosphate + Deoxyadenosine ⇌ Adenine + deoxyribose-1-phosphate  (cytosol)
   Genes: EGBHEG_10585 or EGBHEG_10700 or EGBHEG_16100
   KEGG R02557; MetaNetX MNXR103344

3. Deoxyguanosine:orthophosphate ribosyltransferase, EC 2.4.2.1
   Phosphate + Deoxyguanosine ⇌ Guanine + deoxyribose-1-phosphate  (cytosol)
   Genes: EGBHEG_10585 or EGBHEG_10700 or EGBHEG_16100
   KEGG R01969; MetaNetX MNXR103346

4. Guanine aminohydrolase, EC 3.5.4.3
   H2O + H+ + Guanine → NH3 + XAN  (cytosol)
   Genes: EGBHEG_01140 or EGBHEG_25045
   KEGG R01676; MetaNetX MNXR100464

5. guanosine:phosphate alpha-D-ribosyltransferase, EC 2.4.2.1
   Phosphate + Guanosine ⇌ Ribose 1-phosphate + Guanine  (cytosol)
   Genes: EGBHEG_10585 or EGBHEG_10700 or EGBHEG_16100
   KEGG R02147; MetaNetX MNXR103345

6. inosine:phosphate alpha-D-ribosyltransferase, EC 2.4.2.1
   Phosphate + Inosine ⇌ Ribose 1-phosphate + HYXN  (cytosol)
   Genes: EGBHEG_10585 or EGBHEG_10700 or EGBHEG_16100
   KEGG R01863; MetaNetX MNXR103347

7. Deoxyinosine:orthophosphate ribosyltransferase, EC 2.4.2.1
   Phosphate + Deoxyinosine ⇌ HYXN + deoxyribose-1-phosphate  (cytosol)
   Genes: EGBHEG_10585 or EGBHEG_10700 or EGBHEG_16100
   KEGG R02748; MetaNetX MNXR103348

8. deoxyuridine:orthophosphate 2-deoxy-D-ribosyltransferase, EC 2.4.2.1
   Phosphate + Deoxyuridine ⇌ Uracil + deoxyribose-1-phosphate  (cytosol)
   Genes: EGBHEG_10585 or EGBHEG_10700 or EGBHEG_16100
   KEGG R02484; MetaNetX MNXR97818

9. purine-nucleoside:phosphate ribosyltransferase, EC 2.4.2.1
   Phosphate + Nebularine ⇌ Ribose 1-phosphate + Purine  (cytosol)
   Genes: EGBHEG_10585 or EGBHEG_10700 or EGBHEG_16100
   KEGG R08368; MetaNetX MNXR103350

10. N-Ribosylnicotinamide:orthophosphate ribosyltransferase, EC 2.4.2.1
   Phosphate + N-Ribosylnicotinamide → H+ + Ribose 1-phosphate + Nicotinamide  (cytosol)
   Genes: EGBHEG_10585 or EGBHEG_10700 or EGBHEG_16100
   KEGG R02294; MetaNetX MNXR103048

11. Nicotinate D-ribonucleoside:orthophosphate ribosyltransferase, EC 2.4.2.1
   Phosphate + Nicotinate D-ribonucleoside → H+ + Ribose 1-phosphate + Niacin  (cytosol)
   Genes: EGBHEG_10585 or EGBHEG_10700 or EGBHEG_16100
   KEGG R02295; MetaNetX MNXR102011

12. Xanthosine:orthophosphate ribosyltransferase, EC 2.4.2.1
   Phosphate + Xanthosine → Ribose 1-phosphate + XAN  (cytosol)
   Genes: EGBHEG_10585 or EGBHEG_10700 or EGBHEG_16100
   KEGG R02297; MetaNetX MNXR103349

Genes: EGBHEG_10585, EGBHEG_10700, EGBHEG_16100, EGBHEG_01140, EGBHEG_25045

Subsystem: guanosine nucleotides degradation III